One subsystem of CP038001 (sDiegoMart/coralme), a genome-scale metabolic model of an organism or community that the file does not name: 15 reactions and 16 genes.
The model file names no subsystems; reactions are grouped by the subsystem or pathway that their identifiers have in BiGG, VMH, KEGG or MetaCyc, so a group may be only a fragment of its pathway.

1. Enolase, EC 4.2.1.11
   D-Glycerate 2-phosphate <-> H2O + Phosphoenolpyruvate  (cytosol)
   Genes: G_PA14_17320

2. Pyruvate kinase, EC 2.7.1.40
   ADP + H+ + Phosphoenolpyruvate -> ATP + Pyruvate  (cytosol)
   Genes: G_PA14_45050 or G_PA14_56240

3. Phosphoenolpyruvate synthase, EC 2.7.9.2
   ATP + H2O + Pyruvate -> Phosphate + 2 H+ + AMP + Phosphoenolpyruvate  (cytosol)
   Genes: G_PA14_41670

4. Fructose-bisphosphate aldolase, EC 4.1.2.13
   D-Fructose 1,6-bisphosphate <-> Dihydroxyacetone phosphate + Glyceraldehyde 3-phosphate  (cytosol)
   Genes: G_PA14_07230

5. Triose-phosphate isomerase, EC 5.3.1.1
   Dihydroxyacetone phosphate <-> Glyceraldehyde 3-phosphate  (cytosol)
   Genes: G_PA14_62830

6. Glyceraldehyde-3-phosphate dehydrogenase, EC 1.2.1.12, 1.2.1.59
   Phosphate + NAD+ + Glyceraldehyde 3-phosphate <-> H+ + NADH + 3-Phospho-D-glyceroyl phosphate  (cytosol)
   Genes: G_PA14_22890 or G_PA14_25250

7. Phosphoglycerate kinase, EC 2.7.2.3
   ATP + 3-Phospho-D-glycerate <-> ADP + 3-Phospho-D-glyceroyl phosphate  (cytosol)
   Genes: G_PA14_07190

8. D-glyceraldehyde 3-phosphate:NADP+ oxidoreductase, EC 1.2.1.9, 1.2.1.12
   H2O + NADP+ + Glyceraldehyde 3-phosphate -> 2 H+ + NADPH + 3-Phospho-D-glycerate  (cytosol)
   Genes: G_PA14_34600 or G_PA14_25250

9. Phosphoglycerate mutase, EC 5.4.2.1, 5.4.2.11, 5.4.2.12
   D-Glycerate 2-phosphate <-> 3-Phospho-D-glycerate  (cytosol)
   Genes: G_PA14_67770

10. Fructose-bisphosphatase, EC 3.1.3.11
   H2O + D-Fructose 1,6-bisphosphate -> Phosphate + D-Fructose 6-phosphate  (cytosol)
   Genes: G_PA14_67490

11. Glucose-6-phosphate isomerase, EC 5.3.1.9
   D-Glucose 6-phosphate <-> D-Fructose 6-phosphate  (cytosol)
   Genes: G_PA14_62620

12. Hexokinase (D-glucose:ATP), EC 2.7.1.1, 2.7.1.2
   ATP + D-Glucose -> ADP + H+ + D-Glucose 6-phosphate  (cytosol)
   Genes: G_PA14_22930

13. Glycogen phosphorylase, EC 2.4.1.1
   Phosphate + Glycogen -> D-Glucose 1-phosphate  (cytosol)
   Genes: G_PA14_36840

14. Glucose-1-phosphate adenylyltransferase, EC 2.7.7.27
   ATP + H+ + D-Glucose 1-phosphate -> Diphosphate + ADPglucose  (cytosol)

15. Glycogen synthase (ADPGlc), EC 2.4.1.21
   ADPglucose -> ADP + H+ + Glycogen  (cytosol)
   Genes: G_PA14_36570

Genes: G_PA14_17320, G_PA14_07230, G_PA14_67490, G_PA14_22890, G_PA14_25250, G_PA14_36840, G_PA14_36570, G_PA14_22930, G_PA14_62620, G_PA14_07190, G_PA14_67770, G_PA14_41670, G_PA14_45050, G_PA14_56240, G_PA14_62830, G_PA14_34600

Subsystem: Glycolysis / Gluconeogenesis